One subsystem of AGORA2 Akkermansia sp KLE1798, a genome-scale metabolic model of Akkermansia sp KLE1798, version 2.01: 21 reactions and 15 genes.

- chorismate + L-glutamine => 4-amino-4-deoxychorismate + L-glutamate in the cytosol. 4-amino-4-deoxychorismate synthase (EC 2.6.1.85), encoded by HMPREF3039_RS11005 or HMPREF3039_RS05975 or HMPREF3039_RS11010.
- 4-amino-4-deoxychorismate => 4-Aminobenzoate + H+ + Pyruvate in the cytosol. 4-aminobenzoate synthase (EC 4.1.3.38), encoded by HMPREF3039_RS11015.
- 2-Amino-4-hydroxy-6-hydroxymethyl-7,8-dihydropteridine + 4-Aminobenzoate => Dihydropteroate + H2O in the cytosol. dihydropteroate synthase (EC 2.5.1.15), encoded by HMPREF3039_RS05025.
- ATP + Dihydropteroate + L-glutamate => ADP + 7,8-Dihydrofolate + H+ + phosphate in the cytosol. dihydrofolate synthase (EC 6.3.2.12), encoded by HMPREF3039_RS12075 and HMPREF3039_RS12075.
- 7,8-Dihydrofolate + NADP+ <=> Folate + NADPH in the cytosol. dihydrofolate reductase (EC 1.5.1.3), encoded by HMPREF3039_RS12690.
- 7,8-Dihydrofolate + H+ + NADPH <=> NADP+ + 5,6,7,8-Tetrahydrofolate in the cytosol. Dihydrofolate Reductase (EC 1.5.1.3), encoded by HMPREF3039_RS12690.
- ATP + L-glutamate + 5,6,7,8-Tetrahydrofolate => ADP + H+ + phosphate + Tetrahydrofolyl-[Glu](2) in the cytosol. TetrahydrofolateL-glutamate gamma-ligase (ADP-forming) (EC 6.3.2.17), encoded by HMPREF3039_RS12075 and HMPREF3039_RS12075.
- ATP + Formate + 5,6,7,8-Tetrahydrofolate => 10-Formyltetrahydrofolate + ADP + phosphate in the cytosol. Formate-Tetrahydrofolate Ligase (EC 6.3.2.17), encoded by HMPREF3039_RS09420.
- 10-Formyltetrahydrofolate + ATP + 4 L-glutamate => 10-formyltetrahydrofolate-[Glu](5) + ADP + 3 H2O + H+ + phosphate in the cytosol. Folylpolyglutamate Synthetase (10Fthf) (EC 6.3.2.17), encoded by HMPREF3039_RS12075 and HMPREF3039_RS12075.
- H2O + 5,10-Methenyltetrahydrofolate <=> 10-Formyltetrahydrofolate + H+ in the cytosol. Methenyltetrahydrofolate Cyclohydrolase (EC 3.5.4.9), encoded by HMPREF3039_RS09420 or (HMPREF3039_RS09295 and HMPREF3039_RS09295).
- 2-Amino-4-hydroxy-6-hydroxymethyl-7,8-dihydropteridine diphosphate + 4-Aminobenzoate => Dihydropteroate + Diphosphate in the cytosol. dihydropteroate synthase (EC 2.5.1.15), encoded by HMPREF3039_RS05025.
- 7,8-dihydroneopterin 3-triphosphate(4-) + 3 H2O => Dihydroneopterin + 2 H+ + 3 phosphate in the cytosol. alkaline phosphatase (Dihydroneopterin) (EC 3.1.3.1), encoded by HMPREF3039_RS02850.
- meso-2,6-Diaminoheptanedioate + H2O + NADP+ <=> H+ + L-2-Amino-6-oxopimelate + NADPH + Ammonium in the cytosol. Meso-diaminopimelate D-dehydrogenase (EC 1.4.1.16), encoded by HMPREF3039_RS09460.
- 5-formyltetrahydrofolate(2-) + ATP => ADP + 5,10-Methenyltetrahydrofolate + phosphate in the cytosol. 5-Formethyltetrahydrofolate Cyclo-Ligase (EC 6.3.3.2), encoded by HMPREF3039_RS10795.
- 5,10-Methylenetetrahydrofolate + NADP+ <=> 5,10-Methenyltetrahydrofolate + NADPH in the cytosol. Methylenetetrahydrofolate Dehydrogenase (NADP) (EC 1.5.1.5), encoded by HMPREF3039_RS09295 and HMPREF3039_RS09295.
- 2-Amino-4-hydroxy-6-hydroxymethyl-7,8-dihydropteridine + ATP => 2-Amino-4-hydroxy-6-hydroxymethyl-7,8-dihydropteridine diphosphate + AMP + H+ in the cytosol. 2-amino-4-hydroxy-6-hydroxymethyldihydropteridine diphosphokinase (EC 2.7.6.3), encoded by HMPREF3039_RS04140.
- 5-Methyltetrahydrofolate + NADP+ <=> 2 H+ + 5,10-Methylenetetrahydrofolate + NADPH in the cytosol. methylenetetrahydrofolate reductase NADPH2 (EC 1.5.1.20), encoded by HMPREF3039_RS00435.
- GTP + H2O => Formamidopyrimidine nucleoside triphosphate in the cytosol. GTP 7, 8-8, 9-Dihydrolase (EC 3.5.4.16), encoded by HMPREF3039_RS08350.
- Formamidopyrimidine nucleoside triphosphate + H2O => 2,5-Diaminopyrimidine nucleoside triphosphate + Formate + H+ in the cytosol. Formamidopyrimidine Nucleoside Triphosphate 7, 8-8, 9-Dihydrolase (EC 3.5.4.16), encoded by HMPREF3039_RS08350.
- 2,5-Diaminopyrimidine nucleoside triphosphate => 2,5-Diamino-6-(5-triphosphoryl-3,4-trihydroxy-2-oxopentyl)- amino-4-oxopyrimidine in the cytosol. GTP 7, 8-8, 9-Dihydrolase (EC 3.5.4.16), encoded by HMPREF3039_RS08350.
- 7,8-dihydroneopterin 3-triphosphate(4-) + H2O => 2,5-Diamino-6-(5-triphosphoryl-3,4-trihydroxy-2-oxopentyl)- amino-4-oxopyrimidine in the cytosol. 2-Amino-4-Hydroxy-6- (Erythro-1, 2, 3-Trihydroxypropyl) Dihydropteridine Triphosphate 7, 8-8, 9-Dihydrolase (EC 3.5.4.16), encoded by HMPREF3039_RS08350.

Genes: HMPREF3039_RS11015, HMPREF3039_RS11005, HMPREF3039_RS05975, HMPREF3039_RS11010, HMPREF3039_RS02850, HMPREF3039_RS09460, HMPREF3039_RS12690, HMPREF3039_RS12075, HMPREF3039_RS05025, HMPREF3039_RS10795, HMPREF3039_RS09420, HMPREF3039_RS04140, HMPREF3039_RS00435, HMPREF3039_RS09295, HMPREF3039_RS08350

Subsystem: Folate metabolism